154288.73 (emmamglass/ProbioticsAndWomensHealth): Transport
Organism: Turicibacter sanguinis
43 reactions.
The model file names no subsystems; reactions are grouped by the subsystem or pathway that their identifiers have in BiGG, VMH, KEGG or MetaCyc, so a group may be only a fragment of its pathway.

1. sulfate transport exchange via proton symport (rxn10604_c)
   H+ [extracellular] + Sulfite [extracellular] <=> H+ [cytosol] + Sulfite [cytosol]

2. Folate Transport (Plasma Membrane) (rxn29888_c)
   Folate [extracellular] <=> Folate [cytosol]

3. Trans-Rxnavi-26433.Ce.Brachyexp.2-Deoxyribose_2-Deoxyribose (rxn29369_c)
   Thyminose [extracellular] <=> Thyminose [cytosol]

4. Cotransport of L-phenylalanine and H+ (rxn40745_c)
   2 L-Phenylalanine [extracellular] + 2 H+ [extracellular] <=> 2 L-Phenylalanine [cytosol] + 2 H+ [cytosol]

5. deoxyadenosine transport via diffusion (extracellular to periplasm) (rxn08293_c)
   Deoxyadenosine [extracellular] <=> Deoxyadenosine [cytosol]

6. Cotransport of L-histidine and H+ (rxn44825_c)
   2 L-Histidine [extracellular] + 2 H+ [extracellular] <=> 2 L-Histidine [cytosol] + 2 H+ [cytosol]

7. Pantothenate transport via diffusion (extracellular to periplasm) (rxn09166_c)
   PAN [extracellular] <=> PAN [cytosol]

8. tryptophan uptake (rxn05222_c)
   L-Tryptophan [extracellular] <=> L-Tryptophan [cytosol]

9. Thiamine Transport Via Abc System (rxn05177_c), EC 7.6.2.p
   Thiamin [extracellular] + H2O [extracellular] + ATP [cytosol] => ADP [cytosol] + Phosphate [cytosol] + H+ [cytosol] + Thiamin [cytosol]

10. deoxycytidine transport via diffusion (extracellular to periplasm) (rxn08317_c)
   Deoxycytidine [extracellular] <=> Deoxycytidine [cytosol]

11. calcium efflux  via ABC system (rxn05513_c), EC 3.6.3.-, 3.6.3.8, 7.2.2.h
   H2O [extracellular] + ATP [cytosol] + Ca2+ [extracellular] <=> Ca2+ [cytosol] + ADP [cytosol] + Phosphate [cytosol] + H+ [cytosol]

12. Riboflavin permease (rxn05224_c)
   Riboflavin [extracellular] <=> Riboflavin [cytosol]

13. Chloride/Proton Antiport (rxn08233_c)
   2 Cl- [extracellular] + H+ [extracellular] <=> H+ [cytosol] + 2 Cl- [cytosol]

14. L-tyrosine transport via diffusion (extracellular to periplasm) (rxn09339_c)
   L-Tyrosine [extracellular] <=> L-Tyrosine [cytosol]

15. TRANS-RXN-227.cm (rxn29082_c)
   Citrulline [extracellular] <=> Citrulline [cytosol]

16. Cotransport of L-methionine and H+ (rxn47471_c)
   2 L-Methionine [extracellular] + 2 H+ [extracellular] <=> 2 L-Methionine [cytosol] + 2 H+ [cytosol]

17. Pyridoxine active transporter (COG3601_c)
   Pyridoxol [extracellular] + H2O [cytosol] + ATP [cytosol] => ADP [cytosol] + Phosphate [cytosol] + H+ [cytosol] + Pyridoxol [cytosol]

18. Light_rxn_1 (rxn31584_c)
   2 NADPH [cytosol] + O2 [cytosol] + 14 H+ [cytosol] => 2 H2O [extracellular] + 2 NADP [cytosol] + 12 H+ [extracellular]

19. JM_Cre_733 (rxn34088_c)
   Oxaloacetate [extracellular] + Citrate [extracellular] + H+ [extracellular] <=> Oxaloacetate [cytosol] + H+ [cytosol] + Citrate [cytosol]

20. Light_rxn_2 (rxn31585_c)
   3 ADP [cytosol] + 3 Phosphate [extracellular] + 14 H+ [extracellular] <=> 3 H2O [cytosol] + 3 ATP [cytosol] + 11 H+ [cytosol]

21. Sulfite Reductase (methylmenaquinone) (rxn13746_c)
   3 methymenaquinol 7 [extracellular] + Sulfite [extracellular] <=> 3 methylmenaquinone 7 [cytosol] + 3 H2O [cytosol] + H2S [cytosol]

22. Tetrathionate Reductase (rxn13752_c)
   Tetrathionate [extracellular] + methymenaquinol 7 [extracellular] <=> 2 H2S2O3 [cytosol] + methylmenaquinone 7 [cytosol]

23. - (rxn32502_c)
   L-Glutamate [extracellular] + L-Proline [extracellular] <=> L-Glutamate [cytosol] + L-Proline [cytosol]

24. aspartate-glutamate peroxisomal shuttle (rxn09865_c)
   L-Glutamate [extracellular] + L-Aspartate [extracellular] <=> L-Glutamate [cytosol] + L-Aspartate [cytosol]

25. Monosaccharide-Transporting Atpase (rxn05549_c), EC 3.6.3.17
   Thyminose [extracellular] + H2O [extracellular] + ATP [cytosol] => ADP [cytosol] + Phosphate [cytosol] + H+ [cytosol] + Thyminose [cytosol]

26. Rxnbwi-115367.Ce (rxn05166_c)
   Co2+ [extracellular] + H2O [extracellular] + ATP [cytosol] <=> ADP [cytosol] + Phosphate [cytosol] + H+ [cytosol] + Co2+ [cytosol]

27. Oxaloacetate Decarboxylase (na pump) (rxn30509_c)
   Oxaloacetate [extracellular] + H+ [extracellular] + 2 Na+ [extracellular] <=> CO2 [cytosol] + Pyruvate [cytosol] + 2 Na+ [cytosol]

28. L-threonine transport via diffusion (extracellular to periplasm) (rxn09307_c)
   L-Threonine [extracellular] <=> L-Threonine [cytosol]

29. Nonpolar-Amino-Acid-Transporting Atpase (rxn05168_c), EC 3.6.3.22
   L-Valine [extracellular] + H2O [extracellular] + ATP [cytosol] => ADP [cytosol] + Phosphate [cytosol] + H+ [cytosol] + L-Valine [cytosol]

30. Mg2+-Importing Atpase (rxn08924_c), EC 3.6.3.2, 7.2.2.m
   H2O [extracellular] + ATP [cytosol] + Mg [extracellular] => ADP [cytosol] + Phosphate [cytosol] + H+ [cytosol] + Mg [cytosol]

31. TRANS-RXN0-240.cp (rxn29122_c)
   BIOT [extracellular] <=> BIOT [cytosol]

32. Abc-Type Manganese Permease Complex (rxn05149_c), EC 3.6.3.35, 3.A.1.15.-, 7.2.2.c
   Mn2+ [extracellular] + H2O [extracellular] + ATP [cytosol] <=> Mn2+ [cytosol] + ADP [cytosol] + Phosphate [cytosol] + H+ [cytosol]

33. Nicotinamide Transport (rxn10867_c)
   Nicotinamide [extracellular] <=> Nicotinamide [cytosol]

34. Cotransport of L-leucine and H+ (rxn46214_c)
   2 H+ [extracellular] + 2 L-Leucine [extracellular] <=> 2 H+ [cytosol] + 2 L-Leucine [cytosol]

35. L-Isoleucine Transport In Via Sodium Symport (rxn05241_c)
   L-Isoleucine [extracellular] + Na+ [extracellular] <=> L-Isoleucine [cytosol] + Na+ [cytosol]

36. Cotransport of L-glycine and H+ (rxn42058_c)
   2 Glycine [extracellular] + 2 H+ [extracellular] <=> 2 Glycine [cytosol] + 2 H+ [cytosol]

37. Cotransport of L-alanine and H+ (rxn47859_c)
   2 L-Alanine [extracellular] + 2 H+ [extracellular] <=> 2 L-Alanine [cytosol] + 2 H+ [cytosol]

38. L-asparagine transport via ABC system (periplasm) (rxn08160_c), EC 3.6.3.21
   H2O [extracellular] + ATP [cytosol] + L-Asparagine [extracellular] => ADP [cytosol] + Phosphate [cytosol] + H+ [cytosol] + L-Asparagine [cytosol]

39. Cotransport of L-serine and H+ (rxn42988_c)
   2 L-Serine [extracellular] + 2 H+ [extracellular] <=> 2 L-Serine [cytosol] + 2 H+ [cytosol]

40. L-Lysine Transport Out Via Proton Antiport Reversible (rxn05305_c)
   L-Lysine [extracellular] + H+ [extracellular] <=> L-Lysine [cytosol] + H+ [cytosol]

41. D-Glucose Transport Via Pep:Pyr Pts (rxn05226_c)
   D-Glucose [extracellular] + Phosphoenolpyruvate [cytosol] => Pyruvate [cytosol] + D-glucose-6-phosphate [cytosol]

42. sodium independent glutamine/arginine exchange (rxn27379_c)
   L-Arginine [extracellular] + L-Glutamine [extracellular] <=> L-Arginine [cytosol] + L-Glutamine [cytosol]

43. Cotransport of L-cysteine and H+ (rxn47074_c)
   2 H+ [extracellular] + 2 L-Cysteine [extracellular] <=> 2 H+ [cytosol] + 2 L-Cysteine [cytosol]